AGORA2 Staphylococcus aureus M1320: Pentose and glucuronate interconversions
Organism: Staphylococcus aureus M1320
3 reactions and 3 genes.

1. L-arabinitol:NADP oxidoreductase (ABTOXy), EC 1.1.1.21
   L-arabinitol + NADP+ <=> L-arabinose + H+ + NADPH  (cytosol)
   Genes: U7Q_RS10400 or U7Q_RS05200

2. L-ribulose-5-phosphate 3-epimerase (RB5PE), EC 5.1.3.22, 5.-.-.-
   L-Ribulose 5-phosphate <=> L-Xylulose 5-phosphate  (cytosol)
   Genes: 1158486.3.713_38.peg

3. UDPglucoseNAD+ oxidoreductase (UDPGDr), EC 1.1.1.22
   H2O + 2 NAD+ + UDPglucose <=> 3 H+ + 2 NADH + UDP-D-glucuronate  (cytosol)

Genes: U7Q_RS10400, U7Q_RS05200, 1158486.3.713_38.peg